One subsystem of CHCC5614 (Chrats-Melkonian/mi_cheese), a genome-scale metabolic model of an organism or community that the file does not name: 106 reactions and 9 genes.
The model file names no subsystems; reactions are grouped by the subsystem or pathway that their identifiers have in BiGG, VMH, KEGG or MetaCyc, so a group may be only a fragment of its pathway.

- Dodecanoyl-ACP (n-C12:0ACP) + H+ + Phosphate => Acyl carrier protein + Dodecanoly-phosphate (n-C12:0) in the cytosol. Acyl-(acyl carrier protein):phosphate acyltransferase (C12:0), encoded by CHCC5614_ID_34_5.
- Dodecanoly-phosphate (n-C12:0) + Glycerol 3-phosphate => 1-dodecanoyl-sn-glycerol 3-phosphate + H+ + Phosphate in the cytosol. Acyl-phosphate:glycerol-3-phosphate acyltransferase (C12:0), encoded by CHCC5614_ID_12_17.
- 1-dodecanoyl-sn-glycerol 3-phosphate + Dodecanoyl-ACP (n-C12:0ACP) => Acyl carrier protein + 1,2-didodecanoyl-sn-glycerol 3-phosphate in the cytosol. 1-tetradecanoyl-sn-glycerol 3-phosphate O-acyltransferase (n-C12:0) (EC 2.3.1.51), no gene assigned.
- CTP + H+ + 1,2-didodecanoyl-sn-glycerol 3-phosphate => CDP-1,2-didodecanoylglycerol + Diphosphate in the cytosol. CDP-diacylglycerol synthetase (n-C12:0) (EC 2.7.7.41), encoded by CHCC5614_ID_27_107.
- CDP-1,2-didodecanoylglycerol + Glycerol 3-phosphate => CMP + H+ + Phosphatidylglycerophosphate (didodecanoyl, n-C12:0) in the cytosol. Phosphatidylglycerol synthase (n-C12:0) (EC 2.7.8.5), no gene assigned.
- CDP-1,2-didodecanoylglycerol + L-Serine => CMP + H+ + Phosphatidylserine (didodecanoyl, n-C12:0) in the cytosol. Phosphatidylserine syntase (n-C12:0) (EC 2.7.8.8), no gene assigned.
- H+ + Phosphatidylserine (didodecanoyl, n-C12:0) => CO2 + Phosphatidylethanolamine (didodecanoyl, n-C12:0) in the cytosol. Phosphatidylserine decarboxylase (n-C12:0) (EC 4.1.1.65), no gene assigned.
- H+ + Myristoyl-ACP (n-C14:0ACP) + Phosphate => Acyl carrier protein + Tetradecanoyl-phosphate (n-C14:0) in the cytosol. Acyl-(acyl carrier protein):phosphate acyltransferase (C14:0), encoded by CHCC5614_ID_34_5.
- Glycerol 3-phosphate + Tetradecanoyl-phosphate (n-C14:0) => 1-tetradecanoyl-sn-glycerol 3-phosphate + H+ + Phosphate in the cytosol. Acyl-phosphate:glycerol-3-phosphate acyltransferase (C14:0), encoded by CHCC5614_ID_12_17.
- 1-tetradecanoyl-sn-glycerol 3-phosphate + Myristoyl-ACP (n-C14:0ACP) => Acyl carrier protein + 1,2-ditetradecanoyl-sn-glycerol 3-phosphate in the cytosol. 1-tetradecanoyl-sn-glycerol 3-phosphate O-acyltransferase (n-C14:0) (EC 2.3.1.51), no gene assigned.
- CTP + H+ + 1,2-ditetradecanoyl-sn-glycerol 3-phosphate => CDP-1,2-ditetradecanoylglycerol + Diphosphate in the cytosol. CDP-diacylglycerol synthetase (n-C14:0) (EC 2.7.7.41), encoded by CHCC5614_ID_27_107.
- CDP-1,2-ditetradecanoylglycerol + Glycerol 3-phosphate => CMP + H+ + Phosphatidylglycerophosphate (ditetradecanoyl, n-C14:0) in the cytosol. Phosphatidylglycerol synthase (n-C14:0), no gene assigned.
- CDP-1,2-ditetradecanoylglycerol + L-Serine => CMP + H+ + Phosphatidylserine (ditetradecanoyl, n-C14:0) in the cytosol. Phosphatidylserine syntase (n-C14:0), no gene assigned.
- H+ + Phosphatidylserine (ditetradecanoyl, n-C14:0) => CO2 + Phosphatidylethanolamine (ditetradecanoyl, n-C14:0) in the cytosol. Phosphatidylserine decarboxylase (n-C14:0), no gene assigned.
- H+ + Phosphate + Cis-tetradec-7-enoyl-[acyl-carrier protein] (n-C14:1) => Acyl carrier protein + Tetradecanoyl-phosphate (n-C14:1) in the cytosol. Acyl-(acyl carrier protein):phosphate acyltransferase (C14:1), encoded by CHCC5614_ID_34_5.
- Glycerol 3-phosphate + Tetradecanoyl-phosphate (n-C14:1) => 1-tetradec-7-enoyl-sn-glycerol 3-phosphate + H+ + Phosphate in the cytosol. Acyl-phosphate:glycerol-3-phosphate acyltransferase (C14:1), encoded by CHCC5614_ID_12_17.
- 1-tetradec-7-enoyl-sn-glycerol 3-phosphate + Cis-tetradec-7-enoyl-[acyl-carrier protein] (n-C14:1) => Acyl carrier protein + 1,2-ditetradec-7-enoyl-sn-glycerol 3-phosphate in the cytosol. 1-tetradec-7-enoyl-sn-glycerol 3-phosphate O-acyltransferase (n-C14:1) (EC 2.3.1.51), no gene assigned.
- CTP + H+ + 1,2-ditetradec-7-enoyl-sn-glycerol 3-phosphate => CDP-1,2-ditetradec-7-enoylglycerol + Diphosphate in the cytosol. CDP-diacylglycerol synthetase (n-C14:1) (EC 2.7.7.41), no gene assigned.
- CDP-1,2-ditetradec-7-enoylglycerol + Glycerol 3-phosphate => CMP + H+ + Phosphatidylglycerophosphate (ditetradec-7-enoyl, n-C14:1) in the cytosol. Phosphatidylglycerol synthase (n-C14:1), no gene assigned.
- H+ + Palmitoyl-ACP (n-C16:0ACP) + Phosphate => Acyl carrier protein + Hexadecanoyl-phosphate (n-C16:0) in the cytosol. Acyl-(acyl carrier protein):phosphate acyltransferase (C16:0), encoded by CHCC5614_ID_34_5.
- Glycerol 3-phosphate + Hexadecanoyl-phosphate (n-C16:0) => 1-hexadecanoyl-sn-glycerol 3-phosphate + H+ + Phosphate in the cytosol. Acyl-phosphate:glycerol-3-phosphate acyltransferase (C16:0), encoded by CHCC5614_ID_12_17.
- 1-hexadecanoyl-sn-glycerol 3-phosphate + Palmitoyl-ACP (n-C16:0ACP) => Acyl carrier protein + 1,2-dihexadecanoyl-sn-glycerol 3-phosphate in the cytosol. 1-hexadecanoyl-sn-glycerol 3-phosphate O-acyltransferase (n-C16:0) (EC 2.3.1.51), no gene assigned.
- CTP + H+ + 1,2-dihexadecanoyl-sn-glycerol 3-phosphate => CDP-1,2-dihexadecanoylglycerol + Diphosphate in the cytosol. CDP-diacylglycerol synthetase (n-C16:0) (EC 2.7.7.41), encoded by CHCC5614_ID_27_107.
- CDP-1,2-dihexadecanoylglycerol + Glycerol 3-phosphate => CMP + H+ + Phosphatidylglycerophosphate (dihexadecanoyl, n-C16:0) in the cytosol. Phosphatidylglycerol synthase (n-C16:0) (EC 2.7.8.5), no gene assigned.
- H2O + Phosphatidylglycerophosphate (dihexadecanoyl, n-C16:0) => Phosphatidylglycerol (dihexadecanoyl, n-C16:0) + Phosphate in the cytosol. Phosphatidylglycerol phosphate phosphatase (n-C16:0) (EC 3.1.3.27), no gene assigned.
- H+ + Cis-hexadec-9-enoyl-[acyl-carrier protein] (n-C16:1) + Phosphate => Acyl carrier protein + Hexadecanoyl-phosphate (n-C16:1) in the cytosol. Acyl-(acyl carrier protein):phosphate acyltransferase (C16:1), encoded by CHCC5614_ID_34_5.
- Glycerol 3-phosphate + Hexadecanoyl-phosphate (n-C16:1) => 1-hexadec-9-enoyl-sn-glycerol 3-phosphate + H+ + Phosphate in the cytosol. Acyl-phosphate:glycerol-3-phosphate acyltransferase (C16:1), encoded by CHCC5614_ID_12_17.
- 1-hexadec-9-enoyl-sn-glycerol 3-phosphate + Cis-hexadec-9-enoyl-[acyl-carrier protein] (n-C16:1) => Acyl carrier protein + 1,2-dihexadec-9-enoyl-sn-glycerol 3-phosphate in the cytosol. 1-hexadec-7-enoyl-sn-glycerol 3-phosphate O-acyltransferase (n-C16:1) (EC 2.3.1.51), no gene assigned.
- CTP + H+ + 1,2-dihexadec-9-enoyl-sn-glycerol 3-phosphate => CDP-1,2-dihexadec-9-enoylglycerol + Diphosphate in the cytosol. CDP-diacylglycerol synthetase (n-C16:1) (EC 2.7.7.41), encoded by CHCC5614_ID_27_107.
- CDP-1,2-dihexadec-9-enoylglycerol + Glycerol 3-phosphate => CMP + H+ + Phosphatidylglycerophosphate (dihexadec-9-enoyl, n-C16:1) in the cytosol. Phosphatidylglycerol synthase (n-C16:1) (EC 2.7.8.5), no gene assigned.
- CDP-1,2-dihexadec-9-enoylglycerol + L-Serine => CMP + H+ + Phosphatidylserine (dihexadec-9-enoyl, n-C16:1) in the cytosol. Phosphatidylserine syntase (n-C16:1) (EC 2.7.8.8), no gene assigned.
- H+ + Phosphatidylserine (dihexadec-9-enoyl, n-C16:1) => CO2 + Phosphatidylethanolamine (dihexadec-9enoyl, n-C16:1) in the cytosol. Phosphatidylserine decarboxylase (n-C16:1) (EC 4.1.1.65), no gene assigned.
- H+ + Octadecanoyl-ACP (n-C18:0ACP) + Phosphate => Acyl carrier protein + Octadecanoyl-phosphate (n-C18:0) in the cytosol. Acyl-(acyl carrier protein):phosphate acyltransferase (C18:0), encoded by CHCC5614_ID_34_5.
- Glycerol 3-phosphate + Octadecanoyl-phosphate (n-C18:0) => 1-octadecanoyl-sn-glycerol 3-phosphate + H+ + Phosphate in the cytosol. Acyl-phosphate:glycerol-3-phosphate acyltransferase (C18:0), encoded by CHCC5614_ID_12_17.
- 1-octadecanoyl-sn-glycerol 3-phosphate + Octadecanoyl-ACP (n-C18:0ACP) => Acyl carrier protein + 1,2-dioctadecanoyl-sn-glycerol 3-phosphate in the cytosol. 1-octadecanoyl-sn-glycerol 3-phosphate O-acyltransferase (n-C18:0) (EC 2.3.1.51), no gene assigned.
- CTP + H+ + 1,2-dioctadecanoyl-sn-glycerol 3-phosphate => CDP-1,2-dioctadecanoylglycerol + Diphosphate in the cytosol. CDP-diacylglycerol synthetase (n-C18:0) (EC 2.7.7.41), encoded by CHCC5614_ID_27_107.
- CDP-1,2-dioctadecanoylglycerol + Glycerol 3-phosphate => CMP + H+ + Phosphatidylglycerophosphate (dioctadecanoyl, n-C18:0) in the cytosol. Phosphatidylglycerol synthase (n-C18:0) (EC 2.7.8.5), no gene assigned.
- H2O + Phosphatidylglycerophosphate (dioctadecanoyl, n-C18:0) => Phosphatidylglycerol (dioctadecanoyl, n-C18:0) + Phosphate in the cytosol. Phosphatidylglycerol phosphate phosphatase (n-C18:0) (EC 3.1.3.27), no gene assigned.
- H+ + Cis-octadec-11-enoyl-[acyl-carrier protein] (n-C18:1) + Phosphate => Acyl carrier protein + Octadecanoyl-phosphate (n-C18:1) in the cytosol. Acyl-(acyl carrier protein):phosphate acyltransferase (C18:1), encoded by CHCC5614_ID_34_5.
- Glycerol 3-phosphate + Octadecanoyl-phosphate (n-C18:1) => 1-octadec-11-enoyl-sn-glycerol 3-phosphate + H+ + Phosphate in the cytosol. Acyl-phosphate:glycerol-3-phosphate acyltransferase (C18:1), encoded by CHCC5614_ID_12_17.
- 1-octadec-11-enoyl-sn-glycerol 3-phosphate + Cis-octadec-11-enoyl-[acyl-carrier protein] (n-C18:1) => Acyl carrier protein + 1,2-dioctadec-11-enoyl-sn-glycerol 3-phosphate in the cytosol. 1-octadec-7-enoyl-sn-glycerol 3-phosphate O-acyltransferase (n-C18:1) (EC 2.3.1.51), no gene assigned.
- CTP + H+ + 1,2-dioctadec-11-enoyl-sn-glycerol 3-phosphate => CDP-1,2-dioctadec-11-enoylglycerol + Diphosphate in the cytosol. CDP-diacylglycerol synthetase (n-C18:1) (EC 2.7.7.41), encoded by CHCC5614_ID_27_107.
- CDP-1,2-dioctadec-11-enoylglycerol + Glycerol 3-phosphate => CMP + H+ + Phosphatidylglycerophosphate (dioctadec-11-enoyl, n-C18:1) in the cytosol. Phosphatidylglycerol synthase (n-C18:1) (EC 2.7.8.5), no gene assigned.
- H2O + Phosphatidylglycerophosphate (dioctadec-11-enoyl, n-C18:1) => Phosphatidylglycerol (dioctadec-11-enoyl, n-C18:1) + Phosphate in the cytosol. Phosphatidylglycerol phosphate phosphatase (n-C18:1) (EC 3.1.3.27), no gene assigned.
- 1,2-Diacyl-sn-glycerol (didodecanoyl, n-C12:0) + ATP => ADP + H+ + 1,2-didodecanoyl-sn-glycerol 3-phosphate in the cytosol. Diacylglycerol kinase (n-C12:0), encoded by CHCC5614_ID_13_56 or CHCC5614_ID_23_10.
- 1,2-Diacyl-sn-glycerol (ditetradecanoyl, n-C14:0) + ATP => ADP + H+ + 1,2-ditetradecanoyl-sn-glycerol 3-phosphate in the cytosol. Diacylglycerol kinase (n-C14:0), encoded by CHCC5614_ID_13_56 or CHCC5614_ID_23_10.
- 1,2-Diacyl-sn-glycerol (ditetradec-7-enoyl, n-C14:1) + ATP => ADP + H+ + 1,2-ditetradec-7-enoyl-sn-glycerol 3-phosphate in the cytosol. Diacylglycerol kinase (n-C14:1), encoded by CHCC5614_ID_13_56.
- 1,2-Diacyl-sn-glycerol (dihexadecanoyl, n-C16:0) + ATP => ADP + H+ + 1,2-dihexadecanoyl-sn-glycerol 3-phosphate in the cytosol. Diacylglycerol kinase (n-C16:0) (EC 2.7.1.107), encoded by CHCC5614_ID_13_56 or CHCC5614_ID_23_10.
- 1,2-Diacyl-sn-glycerol (dihexadec-9-enoyl, n-C16:1) + ATP => ADP + H+ + 1,2-dihexadec-9-enoyl-sn-glycerol 3-phosphate in the cytosol. Diacylglycerol kinase (n-C16:1), encoded by CHCC5614_ID_13_56 or CHCC5614_ID_23_10.
- 1,2-Diacyl-sn-glycerol (dioctadecanoyl, n-C18:0) + ATP => ADP + H+ + 1,2-dioctadecanoyl-sn-glycerol 3-phosphate in the cytosol. Diacylglycerol kinase (n-C18:0), encoded by CHCC5614_ID_13_56 or CHCC5614_ID_23_10.
- 1,2-Diacyl-sn-glycerol (dioctadec-11-enoyl, n-C18:1) + ATP => ADP + H+ + 1,2-dioctadec-11-enoyl-sn-glycerol 3-phosphate in the cytosol. Diacylglycerol kinase (n-C18:1), encoded by CHCC5614_ID_13_56 or CHCC5614_ID_23_10.
- 2-Acyl-sn-glycero-3-phosphoethanolamine (n-C12:0) + H2O => Dodecanoate (n-C12:0) + Sn-Glycero-3-phosphoethanolamine + H+ in the cytosol. Lysophospholipase L2 (2-acylglycerophosphoethanolamine, n-C12:0), no gene assigned.
- 2-Acyl-sn-glycero-3-phosphoglycerol (n-C12:0) + ATP + Dodecanoate (n-C12:0) => AMP + Phosphatidylglycerol (didodecanoyl, n-C12:0) + Diphosphate in the cytosol. 2-acyl-glycerophospho-glycerol acyltransferase (n-C12:0), no gene assigned.
- Sn-Glycero-3-phosphoethanolamine + H2O => Ethanolamine + Glycerol 3-phosphate + H+ in the cytosol. Glycerophosphodiester phosphodiesterase (Glycerophosphoethanolamine) (EC 3.1.4.46), encoded by CHCC5614_ID_26_124 or CHCC5614_ID_34_12.
- Dodecanoyl-ACP (n-C12:0ACP) + Glycerol 3-phosphate => 1-dodecanoyl-sn-glycerol 3-phosphate + Acyl carrier protein in the cytosol. Glycerol-3-phosphate acyltransferase (C12:0) (EC 2.3.1.15), encoded by CHCC5614_ID_34_5.
- Glycerol 3-phosphate + Myristoyl-ACP (n-C14:0ACP) => 1-tetradecanoyl-sn-glycerol 3-phosphate + Acyl carrier protein in the cytosol. Glycerol-3-phosphate acyltransferase (C14:0) (EC 2.3.1.15), encoded by CHCC5614_ID_34_5.
- Glycerol 3-phosphate + Palmitoyl-ACP (n-C16:0ACP) => 1-hexadecanoyl-sn-glycerol 3-phosphate + Acyl carrier protein in the cytosol. Glycerol-3-phosphate acyltransferase (C16:0) (EC 2.3.1.15), encoded by CHCC5614_ID_12_17 or CHCC5614_ID_34_5.
- Glycerol 3-phosphate + Cis-hexadec-9-enoyl-[acyl-carrier protein] (n-C16:1) => 1-hexadec-9-enoyl-sn-glycerol 3-phosphate + Acyl carrier protein in the cytosol. Glycerol-3-phosphate acyltransferase (C16:1) (EC 2.3.1.15), encoded by CHCC5614_ID_12_17 or CHCC5614_ID_34_5.
- Glycerol 3-phosphate + Octadecanoyl-ACP (n-C18:0ACP) => 1-octadecanoyl-sn-glycerol 3-phosphate + Acyl carrier protein in the cytosol. Glycerol-3-phosphate acyltransferase (C18:0) (EC 2.3.1.15), encoded by CHCC5614_ID_12_17 or CHCC5614_ID_34_5.
- Glycerol 3-phosphate + Cis-octadec-11-enoyl-[acyl-carrier protein] (n-C18:1) => 1-octadec-11-enoyl-sn-glycerol 3-phosphate + Acyl carrier protein in the cytosol. Glycerol-3-phosphate acyltransferase (C18:1) (EC 2.3.1.15), encoded by CHCC5614_ID_12_17 or CHCC5614_ID_34_5.
- Glycerol 3-phosphate + NAD+ <=> Dihydroxyacetone phosphate + H+ + NADH in the cytosol. Glycerol-3-phosphate dehydrogenase (NAD) (EC 1.1.1.94), encoded by CHCC5614_ID_19_38 or CHCC5614_ID_5_26.
- 2-Acyl-sn-glycero-3-phosphoethanolamine (n-C14:0) + H2O => Sn-Glycero-3-phosphoethanolamine + H+ + Tetradecanoate (n-C14:0) in the cytosol. Lysophospholipase L2 (2-acylglycerophosphoethanolamine, n-C14:0), no gene assigned.
- 2-Acyl-sn-glycero-3-phosphoglycerol (n-C14:0) + ATP + Tetradecanoate (n-C14:0) => AMP + Phosphatidylglycerol (ditetradecanoyl, n-C14:0) + Diphosphate in the cytosol. 2-acyl-glycerophospho-glycerol acyltransferase (n-C14:0), no gene assigned.
- 2-Acyl-sn-glycero-3-phosphoethanolamine (n-C16:1) + H2O => Sn-Glycero-3-phosphoethanolamine + H+ + Hexadecenoate (n-C16:1) in the cytosol. Lysophospholipase L2 (2-acylglycerophosphoethanolamine, n-C16:1), no gene assigned.
- 2-Acyl-sn-glycero-3-phosphoglycerol (n-C16:1) + ATP + Hexadecenoate (n-C16:1) => AMP + Phosphatidylglycerol (dihexadec-9-enoyl, n-C16:1) + Diphosphate in the cytosol. 2-acyl-glycerophospho-glycerol acyltransferase (n-C16:1), no gene assigned.
- 2-Acyl-sn-glycero-3-phosphoglycerol (n-C12:0) + H2O => Dodecanoate (n-C12:0) + Glycerophosphoglycerol + H+ in the cytosol. Lysophospholipase L2 (2-acylglycerophosphoglycerol, n-C12:0), no gene assigned.
- Glycerophosphoglycerol + H2O => Glycerol + Glycerol 3-phosphate + H+ in the cytosol. Glycerophosphodiester phosphodiesterase (Glycerophosphoglycerol) (EC 3.1.4.46), encoded by CHCC5614_ID_26_124 or CHCC5614_ID_34_12.
- 2-Acyl-sn-glycero-3-phosphoglycerol (n-C14:0) + H2O => Glycerophosphoglycerol + H+ + Tetradecanoate (n-C14:0) in the cytosol. Lysophospholipase L2 (2-acylglycerophosphoglycerol, n-C14:0), no gene assigned.
- 2-Acyl-sn-glycero-3-phosphoglycerol (n-C14:1) + H2O => Glycerophosphoglycerol + H+ + Tetradecenoate (n-C14:1) in the cytosol. Lysophospholipase L2 (2-acylglycerophosphoglycerol, n-C14:1), no gene assigned.
- 2-Acyl-sn-glycero-3-phosphoethanolamine (n-C14:1) + ATP + Tetradecenoate (n-C14:1) => AMP + Phosphatidylethanolamine (ditetradec-7-enoyl, n-C14:1) + Diphosphate in the cytosol. 2-acyl-glycerophospho-ethanolamine acyltransferase (n-C14:1), no gene assigned.
- 2-Acyl-sn-glycero-3-phosphoglycerol (n-C14:1) + ATP + Tetradecenoate (n-C14:1) => AMP + Phosphatidylglycerol (ditetradec-7-enoyl, n-C14:1) + Diphosphate in the cytosol. 2-acyl-glycerophospho-glycerol acyltransferase (n-C14:1), no gene assigned.
- 2-Acyl-sn-glycero-3-phosphoglycerol (n-C16:0) + H2O => Glycerophosphoglycerol + H+ + Hexadecanoate (n-C16:0) in the cytosol. Lysophospholipase L2 (2-acylglycerophosphoglycerol, n-C16:0), no gene assigned.
- 2-Acyl-sn-glycero-3-phosphoethanolamine (n-C16:0) + ATP + Hexadecanoate (n-C16:0) => AMP + Phosphatidylethanolamine (dihexadecanoyl, n-C16:0) + Diphosphate in the cytosol. 2-acyl-glycerophospho-ethanolamine acyltransferase (n-C16:0) (EC 2.3.1.40), no gene assigned.
- 2-Acyl-sn-glycero-3-phosphoglycerol (n-C16:1) + H2O => Glycerophosphoglycerol + H+ + Hexadecenoate (n-C16:1) in the cytosol. Lysophospholipase L2 (2-acylglycerophosphoglycerol, n-C16:1), no gene assigned.
- 2-Acyl-sn-glycero-3-phosphoglycerol (n-C18:0) + H2O => Glycerophosphoglycerol + H+ + Octadecanoate (n-C18:0) in the cytosol. Lysophospholipase L2 (2-acylglycerophosphoglycerol, n-C18:0), no gene assigned.
- 2-Acyl-sn-glycero-3-phosphoethanolamine (n-C18:0) + ATP + Octadecanoate (n-C18:0) => AMP + Phosphatidylethanolamine (dioctadecanoyl, n-C18:0) + Diphosphate in the cytosol. 2-acyl-glycerophospho-ethanolamine acyltransferase (n-C18:0) (EC 2.3.1.40), no gene assigned.
- 2-Acyl-sn-glycero-3-phosphoglycerol (n-C18:1) + H2O => Glycerophosphoglycerol + H+ + Octadecenoate (n-C18:1) in the cytosol. Lysophospholipase L2 (2-acylglycerophosphoglycerol, n-C18:1), no gene assigned.
- 2-Acyl-sn-glycero-3-phosphoethanolamine (n-C18:1) + ATP + Octadecenoate (n-C18:1) => AMP + Phosphatidylethanolamine (dioctadec-11-enoyl, n-C18:1) + Diphosphate in the cytosol. 2-acyl-glycerophospho-ethanolamine acyltransferase (n-C18:1), no gene assigned.
- H2O + 1,2-didodecanoyl-sn-glycerol 3-phosphate => 1,2-Diacyl-sn-glycerol (didodecanoyl, n-C12:0) + Phosphate in the periplasm. Phosphatidate phosphatase (periplasmic, n-C12:0), no gene assigned.
- H2O + 1,2-ditetradecanoyl-sn-glycerol 3-phosphate => 1,2-Diacyl-sn-glycerol (ditetradecanoyl, n-C14:0) + Phosphate in the periplasm. Phosphatidate phosphatase (periplasmic, n-C14:0), no gene assigned.
- H2O + 1,2-ditetradec-7-enoyl-sn-glycerol 3-phosphate => 1,2-Diacyl-sn-glycerol (ditetradec-7-enoyl, n-C14:1) + Phosphate in the periplasm. Phosphatidate phosphatase (periplasmic, n-C14:1), no gene assigned.
- H2O + 1,2-dihexadecanoyl-sn-glycerol 3-phosphate => 1,2-Diacyl-sn-glycerol (dihexadecanoyl, n-C16:0) + Phosphate in the periplasm. Phosphatidate phosphatase (periplasmic, n-C16:0) (EC 3.1.3.4), no gene assigned.
- H2O + 1,2-dihexadec-9-enoyl-sn-glycerol 3-phosphate => 1,2-Diacyl-sn-glycerol (dihexadec-9-enoyl, n-C16:1) + Phosphate in the periplasm. Phosphatidate phosphatase (periplasmic, n-C16:1), no gene assigned.
- H2O + 1,2-dioctadecanoyl-sn-glycerol 3-phosphate => 1,2-Diacyl-sn-glycerol (dioctadecanoyl, n-C18:0) + Phosphate in the periplasm. Phosphatidate phosphatase (periplasmic, n-C18:0), no gene assigned.
- H2O + 1,2-dioctadec-11-enoyl-sn-glycerol 3-phosphate => 1,2-Diacyl-sn-glycerol (dioctadec-11-enoyl, n-C18:1) + Phosphate in the periplasm. Phosphatidate phosphatase (periplasmic, n-C18:1), no gene assigned.
- H2O + Phosphatidylglycerophosphate (didodecanoyl, n-C12:0) => Phosphatidylglycerol (didodecanoyl, n-C12:0) + Phosphate in the periplasm. Phosphatidylglycerol phosphate phosphatase (periplasm, n-C14:0) (EC 3.1.3.27), no gene assigned.
- H2O + Phosphatidylglycerol (didodecanoyl, n-C12:0) => 2-Acyl-sn-glycero-3-phosphoglycerol (n-C12:0) + Dodecanoate (n-C12:0) + H+ in the periplasm. Phospholipase A1 (phosphatidylglycerol, n-C12:0) (periplasm), no gene assigned.
- H2O + Phosphatidylglycerophosphate (ditetradecanoyl, n-C14:0) => Phosphatidylglycerol (ditetradecanoyl, n-C14:0) + Phosphate in the periplasm. Phosphatidylglycerol phosphate phosphatase (periplasm, n-C14:0), no gene assigned.
- H2O + Phosphatidylglycerol (ditetradecanoyl, n-C14:0) => 2-Acyl-sn-glycero-3-phosphoglycerol (n-C14:0) + H+ + Tetradecanoate (n-C14:0) in the periplasm. Phospholipase A1 (phosphatidylglycerol, n-C14:0) (periplasm), no gene assigned.
- H2O + Phosphatidylglycerophosphate (ditetradec-7-enoyl, n-C14:1) => Phosphatidylglycerol (ditetradec-7-enoyl, n-C14:1) + Phosphate in the periplasm. Phosphatidylglycerol phosphate phosphatase (periplasm, n-C14:1), no gene assigned.
- H2O + Phosphatidylglycerol (ditetradec-7-enoyl, n-C14:1) => 2-Acyl-sn-glycero-3-phosphoglycerol (n-C14:1) + H+ + Tetradecenoate (n-C14:1) in the periplasm. Phospholipase A1 (phosphatidylglycerol, n-C14:1) (periplasm), no gene assigned.
- H2O + Phosphatidylglycerophosphate (dihexadecanoyl, n-C16:0) => Phosphatidylglycerol (dihexadecanoyl, n-C16:0) + Phosphate in the periplasm. Phosphatidylglycerol phosphate phosphatase (periplasm, n-C16:0) (EC 3.1.3.27), no gene assigned.
- H2O + Phosphatidylglycerol (dihexadecanoyl, n-C16:0) => 2-Acyl-sn-glycero-3-phosphoglycerol (n-C16:0) + H+ + Hexadecanoate (n-C16:0) in the periplasm. Phospholipase A1 (phosphatidylglycerol, n-C16:0) (periplasm), no gene assigned.
- H2O + Phosphatidylglycerophosphate (dihexadec-9-enoyl, n-C16:1) => Phosphatidylglycerol (dihexadec-9-enoyl, n-C16:1) + Phosphate in the periplasm. Phosphatidylglycerol phosphate phosphatase (periplasm, n-C16:1) (EC 3.1.3.27), no gene assigned.
- H2O + Phosphatidylglycerol (dihexadec-9-enoyl, n-C16:1) => 2-Acyl-sn-glycero-3-phosphoglycerol (n-C16:1) + H+ + Hexadecenoate (n-C16:1) in the periplasm. Phospholipase A1 (phosphatidylglycerol, n-C16:1) (periplasm), no gene assigned.
- H2O + Phosphatidylglycerophosphate (dioctadecanoyl, n-C18:0) => Phosphatidylglycerol (dioctadecanoyl, n-C18:0) + Phosphate in the periplasm. Phosphatidylglycerol phosphate phosphatase (periplasm, n-C18:0) (EC 3.1.3.27), no gene assigned.
- H2O + Phosphatidylglycerol (dioctadecanoyl, n-C18:0) => 2-Acyl-sn-glycero-3-phosphoglycerol (n-C18:0) + H+ + Octadecanoate (n-C18:0) in the periplasm. Phospholipase A1 (phosphatidylglycerol, n-C18:0) (periplasm), no gene assigned.
- H2O + Phosphatidylglycerophosphate (dioctadec-11-enoyl, n-C18:1) => Phosphatidylglycerol (dioctadec-11-enoyl, n-C18:1) + Phosphate in the periplasm. Phosphatidylglycerol phosphate phosphatase (periplasm, n-C18:1) (EC 3.1.3.27), no gene assigned.
- H2O + Phosphatidylglycerol (dioctadec-11-enoyl, n-C18:1) => 2-Acyl-sn-glycero-3-phosphoglycerol (n-C18:1) + H+ + Octadecenoate (n-C18:1) in the periplasm. Phospholipase A1 (phosphatidylglycerol, n-C18:1) (periplasm), no gene assigned.
- H2O + Phosphatidylethanolamine (didodecanoyl, n-C12:0) => 2-Acyl-sn-glycero-3-phosphoethanolamine (n-C12:0) + Dodecanoate (n-C12:0) + H+ in the periplasm. Phospholipase A1 (phosphatidylethanolamine, n-C12:0) (periplasm), no gene assigned.
- H2O + Phosphatidylethanolamine (ditetradecanoyl, n-C14:0) => 2-Acyl-sn-glycero-3-phosphoethanolamine (n-C14:0) + H+ + Tetradecanoate (n-C14:0) in the periplasm. Phospholipase A1 (phosphatidylethanolamine, n-C14:0) (periplasm), no gene assigned.
- H2O + Phosphatidylethanolamine (ditetradec-7-enoyl, n-C14:1) => 2-Acyl-sn-glycero-3-phosphoethanolamine (n-C14:1) + H+ + Tetradecenoate (n-C14:1) in the periplasm. Phospholipase A1 (phosphatidylethanolamine, n-C14:1) (periplasm), no gene assigned.
- H2O + Phosphatidylethanolamine (dihexadecanoyl, n-C16:0) => 2-Acyl-sn-glycero-3-phosphoethanolamine (n-C16:0) + H+ + Hexadecanoate (n-C16:0) in the periplasm. Phospholipase A1 (phosphatidylethanolamine, n-C16:0) (periplasm) (EC 3.1.1.32), no gene assigned.
- H2O + Phosphatidylethanolamine (dihexadec-9enoyl, n-C16:1) => 2-Acyl-sn-glycero-3-phosphoethanolamine (n-C16:1) + H+ + Hexadecenoate (n-C16:1) in the periplasm. Phospholipase A1 (phosphatidylethanolamine, n-C16:1) (periplasm), no gene assigned.
- H2O + Phosphatidylethanolamine (dioctadecanoyl, n-C18:0) => 2-Acyl-sn-glycero-3-phosphoethanolamine (n-C18:0) + H+ + Octadecanoate (n-C18:0) in the periplasm. Phospholipase A1 (phosphatidylethanolamine, n-C18:0) (periplasm) (EC 3.1.1.32), no gene assigned.
- H2O + Phosphatidylethanolamine (dioctadec-11-enoyl, n-C18:1) => 2-Acyl-sn-glycero-3-phosphoethanolamine (n-C18:1) + H+ + Octadecenoate (n-C18:1) in the periplasm. Phospholipase A1 (phosphatidylethanolamine, n-C18:1) (periplasm), no gene assigned.

Subsystem: Glycerophospholipid metabolism